Lactobacillus ruminis strain PEL65 (Tjmoutinho/Lactobacillus): D-Glutamine and D-glutamate metabolism
Organism: Ligilactobacillus ruminis
3 reactions and 3 genes.
The model file names no subsystems; reactions are grouped by the subsystem or pathway that their identifiers have in BiGG, VMH, KEGG or MetaCyc, so a group may be only a fragment of its pathway.

1. glutamate racemase, EC 5.1.1.3
   L-Glutamate ⇌ D-Glutamate  (cytosol)
   Genes: 1623_._14_._peg_._1495 or 1623_._14_._peg_._2040

2. UDP-N-acetylmuramoyl-L-alanine:D-glutamate ligase(ADP-forming), EC 6.3.2.9
   ATP + D-Glutamate + UDP-N-acetylmuramoyl-L-alanine → ADP + Phosphate + H+ + UDP-N-acetylmuramoyl-L-alanyl-D-glutamate  (cytosol)
   Genes: 1623_._14_._peg_._2030

3. UDP-N-acetylmuramate:L-alanine ligase (ADP-forming), EC 6.3.2.8
   ATP + L-Alanine + UDP-MurNAc → ADP + Phosphate + H+ + UDP-N-acetylmuramoyl-L-alanine  (cytosol)